A KEGG organism pathway
Organism: Arthrobacter sp. 7749 (Prokaryotes > Bacteria > Actinomycetota > Arthrobacter)
Projected from a reference pathway through KEGG orthologs, so not all of it need apply to this organism.

[Reactions]
- Phosphatidate => CDP-diacylglycerol. CTP + Phosphatidate <=> Diphosphate + CDP-diacylglycerol (R01799, EC 2.7.7.41). Catalysed by phosphatidate cytidylyltransferase: CGQ24_14390.
- sn-Glycero-3-phosphocholine => sn-Glycerol 3-phosphate + Choline. sn-Glycero-3-phosphocholine + H2O <=> Choline + sn-Glycerol 3-phosphate (R01030, EC 3.1.4.46). Catalysed by glycerophosphoryl diester phosphodiesterase: CGQ24_00235, CGQ24_01625, CGQ24_18415.
- sn-Glycerol 3-phosphate <=> Glycerone phosphate. sn-Glycerol 3-phosphate + NAD+ <=> Glycerone phosphate + NADH + H+ (R00842, EC 1.1.1.94). Catalysed by glycerol-3-phosphate dehydrogenase (NAD(P)+): CGQ24_11770.
- 1-Acyl-sn-glycerol 3-phosphate => Phosphatidate. Phosphatidate + CoA <=> 1-Acyl-sn-glycerol 3-phosphate + Acyl-CoA (R02241, EC 2.3.1.51). Catalysed by 1-acyl-sn-glycerol-3-phosphate acyltransferase: CGQ24_07290, CGQ24_08875.
- sn-Glycerol 3-phosphate <=> Glycerone phosphate. sn-Glycerol 3-phosphate + NADP+ <=> Glycerone phosphate + NADPH + H+ (R00844, EC 1.1.1.94). Catalysed by glycerol-3-phosphate dehydrogenase (NAD(P)+): CGQ24_11770.
- sn-Glycerol 3-phosphate <=> Glycerone phosphate. sn-Glycerol 3-phosphate + FAD <=> Glycerone phosphate + FADH2 (R00848, EC 1.1.5.3). Catalysed by glycerol-3-phosphate dehydrogenase: CGQ24_09835, CGQ24_11505.
- sn-Glycerol 3-phosphate => CDP-glycerol. CTP + sn-Glycerol 3-phosphate <=> Diphosphate + CDP-glycerol (R00856, EC 2.7.7.39). Catalysed by glycerol-3-phosphate cytidylyltransferase: CGQ24_11685, CGQ24_15165.
- sn-Glycero-3-phosphoethanolamine => Ethanolamine + sn-Glycerol 3-phosphate. sn-Glycero-3-phosphoethanolamine + H2O <=> Ethanolamine + sn-Glycerol 3-phosphate (R01470, EC 3.1.4.46). Catalysed by glycerophosphoryl diester phosphodiesterase: CGQ24_00235, CGQ24_01625, CGQ24_18415.
- CDP-diacylglycerol => Phosphatidylglycerophosphate. CDP-diacylglycerol + sn-Glycerol 3-phosphate <=> CMP + Phosphatidylglycerophosphate (R01801, EC 2.7.8.5). Catalysed by CDP-diacylglycerol---glycerol-3-phosphate 3-phosphatidyltransferase: pgsA (CGQ24_13575).
- CDP-diacylglycerol + Phosphatidylglycerol => Cardiolipin. Phosphatidylglycerol + CDP-diacylglycerol <=> Cardiolipin + CMP (R02030, EC 2.7.8.41). Catalysed by cardiolipin synthase (CMP-forming): CGQ24_14440.
- Phosphatidylglycerol => Cardiolipin. 2 Phosphatidylglycerol <=> Cardiolipin + Glycerol (R07390, EC 2.7.8.-). Catalysed by cardiolipin synthase A/B: cls (CGQ24_05355), cls (CGQ24_07040), cls (CGQ24_12610).

The pathway described above: Glycerophospholipid metabolism - Arthrobacter sp. 7749
KEGG pathway artq00564
Class: Metabolism > Lipid metabolism
